mevalonate pathway III (archaea) in Anaerococcus prevotii
Subsystem of 33034.0 (lanl/friendlyNets), a genome-scale metabolic model of Anaerococcus prevotii. It holds 3 reactions.
The model file names no subsystems; reactions are grouped by the subsystem or pathway that their identifiers have in BiGG, VMH, KEGG or MetaCyc, so a group may be only a fragment of its pathway.

- ATP + Mevalonic acid → (3R)-5-hydroxy-3-methyl-3-(phosphonatooxy)pentanoate + ADP + H+ in the cytosol. rxn43975_c0 (EC 2.7.1.185), no gene assigned.
- ATP + (3R)-5-hydroxy-3-methyl-3-(phosphonatooxy)pentanoate → (3R)-3-methyl-3,5-bis(phosphonatooxy)pentanoate + ADP + H+ in the cytosol. (R)-mevalonate 3-phosphate 5-hosphotransferase (EC 2.7.1.186), no gene assigned.
- H+ + (3R)-3-methyl-3,5-bis(phosphonatooxy)pentanoate → Isopentenyl phosphate + Phosphate + CO2 in the cytosol. rxn41263_c0 (EC 4.1.1.110), no gene assigned.